Generic genome-scale metabolic model of Homo sapiens (QuantitativeBiology/ai-hackathon-humangem): Bile acid biosynthesis (part 1 of 2)
Organism: Homo sapiens
233 reactions and 87 genes.

- cholesterol + H+ + NADPH + O2 → 24-hydroxycholesterol + H2O + NADP+ in the endoplasmic reticulum. Cytochrome P450, Family 46, Subfamily A, Polypeptide 1 (EC 1.14.14.25), encoded by CYP46A1.
- 24-hydroxycholesterol + H+ + NADPH + O2 → cholest-5-ene-3beta,7alpha,24(S)-triol + H2O + NADP+ in the endoplasmic reticulum. Oxysterol 7-Alpha-Hydroxylase (EC 1.14.15.15), encoded by CYP39A1.
- 26-hydroxycholesterol + H+ + NADPH + O2 → cholest-5-ene-3beta,7alpha,27-triol + H2O + NADP+ in the endoplasmic reticulum. Oxysterol 7Alpha-Hydroxylase (EC 1.14.14.29), encoded by CYP7B1.
- cholesterol + H+ + NADPH + O2 → 7alpha-hydroxycholesterol + H2O + NADP+ in the endoplasmic reticulum. cytochrome P450 (cholesterol) (EC 1.14.14.23), encoded by CYP7A1. PMID 1591235, 2106520, 7288293.
- 7alpha-hydroxycholesterol + NAD+ → 7alpha-hydroxycholest-4-en-3-one + H+ + NADH in the endoplasmic reticulum. 7alpha-Hydroxycholesterol:NAD+ 3-oxidoreductase (EC 1.1.1.181), encoded by HSD3B7.
- 7alpha-hydroxycholest-4-en-3-one + H+ + NADPH + O2 → 7alpha,12alpha-dihydroxycholest-4-en-3-one + H2O + NADP+ in the endoplasmic reticulum. cytochrome P450 (EC 1.14.14.139), encoded by CYP8B1. PMID 1591235, 6806291.
- 7alpha-hydroxycholest-4-en-3-one + H+ + NADH + O2 → 7alpha,12alpha-dihydroxycholest-4-en-3-one + H2O + NAD+ in the endoplasmic reticulum. cytochrome P450 (7alpha-hydroxycholest-4-en-3-one) (EC 1.14.14.139), encoded by CYP8B1.
- 7alpha-hydroxycholesterol + NADP+ → 7alpha-hydroxycholest-4-en-3-one + H+ + NADPH in the endoplasmic reticulum. Cholest-5-ene-3beta,7alpha-diol:NAD+ 3-oxidoreductase (EC 1.1.1.181), encoded by HSD3B7. PMID 12679481.
- 7alpha,12alpha-dihydroxycholest-4-en-3-one + H+ + NADPH → 7alpha,12alpha-dihydroxy-5beta-cholestan-3-one + NADP+ in the cytosol. 7alpha-Hydroxy-5beta-cholestan-3-one:NADP+ delta4-oxidoreductase (EC 1.3.1.3, 1.3.99.6), encoded by AKR1D1. PMID 7508385.
- 7alpha,12alpha-dihydroxy-5beta-cholestan-3-one + H+ + NADH → 5beta-cholestan-3alpha,7alpha,12alpha-triol + NAD+ in the cytosol. aldo-keto reductase (EC 1.1.1.50), encoded by AKR1C4. PMID 1591235, 3459552.
- 5beta-cholestan-3alpha,7alpha,12alpha-triol + H+ + NADPH + O2 → 5beta-cholestane-3alpha,7alpha,12alpha,25-tetrol + H2O + NADP+ in the cytosol. Quinine 3-Monooxygenase (EC 1.14.14.55), no gene assigned. PMID 10706592, 11454857, 9931427.
- 5beta-cholestane-3alpha,7alpha,12alpha,25-tetrol + H+ + NADPH + O2 → 5beta-cholestane-3alpha,7alpha,12alpha,23,25-pentol + H2O + NADP+ in the cytosol. Quinine 3-Monooxygenase (EC 1.14.14.55), no gene assigned. PMID 10706592, 11454857, 9931427.
- 5beta-cholestane-3alpha,7alpha,12alpha,25-tetrol + H+ + NADPH + O2 → 5beta-cholestane-3alpha,7alpha,12alpha,24r,25-pentol + H2O + NADP+ in the cytosol. Quinine 3-Monooxygenase (EC 1.14.14.55), no gene assigned. PMID 10706592, 11454857, 9931427.
- 5beta-cholestane-3alpha,7alpha,12alpha,25-tetrol + H+ + NADPH + O2 → 5beta-cholestane-3alpha,7alpha,12alpha,25,27-pentol + H2O + NADP+ in the cytosol. Quinine 3-Monooxygenase (EC 1.14.14.55), no gene assigned. PMID 10706592, 11454857, 9931427.
- 7alpha,12alpha-dihydroxy-5beta-cholestan-3-one + H+ + NADPH → 5beta-cholestan-3alpha,7alpha,12alpha-triol + NADP+ in the cytosol. aldo-keto reductase (EC 1.1.1.50, 1.1.1.213), encoded by AKR1C2 or AKR1C1 or AKR1C3 or AKR1C4. PMID 1591235, 3459552.
- 5beta-cholestan-3alpha,7alpha,12alpha-triol + H+ + NADPH + O2 → 5beta-cholestane-3alpha,7alpha,12alpha,26-tetrol + H2O + NADP+ in the mitochondria. cytochrome P450 (5beta-cholestan-3alpha,7alpha,12alpha-triol) (EC 1.14.15.15), encoded by CYP27A1. PMID 1708392, 2019602, 9660774.
- 5beta-cholestane-3alpha,7alpha,12alpha,26-tetrol + H+ + NADPH + O2 → (25R)-3alpha,7alpha,12alpha-trihydroxy-5beta-cholestan-26-al + 2 H2O + NADP+ in the mitochondria. cytochrome P450 (5beta-cholestane-3alpha,7alpha,12alpha,26-tetrol) (EC 1.14.15.15), encoded by CYP27A1. PMID 1708392, 9660774.
- (25R)-3alpha,7alpha,12alpha-trihydroxy-5beta-cholestan-26-al + NADPH + O2 → 3alpha,7alpha,12alpha-trihydroxy-5beta-cholestanate + H2O + NADP+ in the mitochondria. cytochrome P450 (3alpha,7alpha,12alpha-trihydroxy-5beta-cholestan-26-al) (EC 1.14.15.15), encoded by CYP27A1. PMID 1708392, 9660774.
- 3alpha,7alpha,12alpha-trihydroxy-5beta-cholestanate + 2 H+ + NADH → (25R)-3alpha,7alpha,12alpha-trihydroxy-5beta-cholestan-26-al + H2O + NAD+ in the mitochondria. Aldehyde Dehydrogenase (NAD+) (EC 1.2.1.3), encoded by ALDH2 or ALDH1B1 or ALDH7A1. PMID 1591235.
- (25R)-3alpha,7alpha,12alpha-trihydroxy-5beta-cholestan-26-al + H2O ⇌ 5beta-cholestane-3alpha,7alpha,12alpha,27,27-pentaol in the mitochondria. cytochrome P450 (3alpha,7alpha,12alpha-trihydroxy-5beta-cholestan-27-al) (EC 1.14.15.15), encoded by CYP27A1. PMID 9210654, 9660774.
- 5beta-cholestane-3alpha,7alpha,12alpha,26-tetrol + H+ + NADPH + O2 → 5beta-cholestane-3alpha,7alpha,12alpha,27,27-pentaol + H2O + NADP+ in the mitochondria. cytochrome P450 (5beta-cholestane-3alpha,7alpha,12alpha,27-tetraol) (EC 1.14.13.-), encoded by CYP2E1 or CYP27A1. PMID 9210654, 9660774.
- 3alpha,7alpha,12alpha-trihydroxy-5beta-cholestanate + ATP + CoA → 25(R)THCA-CoA + AMP + PPi in the endoplasmic reticulum. 3alpha,7alpha,12alpha-trihydroxy-5beta-cholestanoate:CoA ligase (AMP-forming) (EC 6.2.1.7), encoded by SLC27A5 or SLC27A2. PMID 10198260, 3183523, 8301225.
- 25(R)THCA-CoA → 25(S)THCA-CoA in the endoplasmic reticulum. alpha-methylacyl-CoA racemase (EC 5.1.99.4), encoded by AMACR.
- 3alpha,7alpha,12alpha-trihydroxy-5beta-cholestanate + ATP + CoA → 25(R)THCA-CoA + AMP + PPi in the peroxisome. 3alpha,7alpha,12alpha-trihydroxy-5beta-cholestanoate:CoA ligase (AMP-forming) (EC 6.2.1.7), encoded by SLC27A5 or SLC27A2.
- 25(R)THCA-CoA → 25(S)THCA-CoA in the peroxisome. 3alpha,7alpha,12alpha-trihydroxy-5beta-cholestan-26-oyl-CoA 25-epimerase (EC 5.1.99.4), encoded by AMACR. PMID 11864182, 11060344, 10709654, 11060344, 11060344.
- 25(S)THCA-CoA + FADH2 + O2 → 3alpha,7alpha,12alpha-trihydroxy-5beta-cholest-24-enoyl-CoA + FAD + 2 H2O in the peroxisome. acyl-CoA oxidase (25(S)THCA-CoA) (EC 1.3.3.6, 1.17.99.-), encoded by ACOX3 or ACOX1. PMID 11356170, 8943006.
- 3alpha,7alpha,12alpha-trihydroxy-5beta-cholest-24-enoyl-CoA + H2O → (24R,25R)3alpha,7alpha,12alpha,24-tetrahydroxy-5beta-cholestanoyl-CoA in the peroxisome. 3alpha,7alpha,12alpha-trihydroxy-5beta-cholest-24-enoyl-CoA hydratase (EC 4.2.1.107), encoded by ACAA1 and EHHADH and HSD17B4. PMID 8902629, 10709654.
- (24R,25R)3alpha,7alpha,12alpha,24-tetrahydroxy-5beta-cholestanoyl-CoA + NAD+ → 3alpha,7alpha,12alpha-trihydroxy-5beta-24-oxocholestanoyl-CoA + H+ + NADH in the peroxisome. 3-hydroxyacyl-CoA dehydrogenase (EC 1.1.1.35, 1.1.1.211), encoded by ACAA1 and EHHADH and HSD17B4. PMID 11330072, 10709654.
- 3alpha,7alpha,12alpha-trihydroxy-5beta-24-oxocholestanoyl-CoA + CoA → choloyl-CoA + propanoyl-CoA in the peroxisome. propanoyl-CoA C-acyltransferase (EC 2.3.1.176, 2.3.1.16), encoded by ACAA1 or SCP2 or MYO5B. PMID 1121274, 11356164, 6378901.
- choloyl-CoA + glycine → CoA + glycocholate in the peroxisome. bile acid-CoA: amino acid N-acyltransferase (EC 2.3.1.65), encoded by BAAT.
- choloyl-CoA + H2O → cholate + CoA + H+ in the peroxisome. choloyl-CoA hydrolase (EC 3.1.2.27), encoded by ACOT8. PMID 11454857, 10944470, 10817395, 11673457.
- choloyl-CoA + taurine → CoA + taurocholate in the peroxisome. Choloyl-CoA:glycine N-choloyltransferase (EC 2.3.1.65), encoded by BAAT. PMID 10884298, 12239217, 12543708, 15026425, 3741411, 6884990.
- ATP [cytosol] + choloyl-CoA [cytosol] + H2O [cytosol] → ADP [cytosol] + choloyl-CoA [peroxisome] + H+ [cytosol] + Pi [cytosol]. choloyl-CoA phosphorylation, encoded by IDH3G or PDZD4 or ABCD1 or SRPK3 or BCAP31. PMID 18619829, 6469982.
- choloyl-CoA + H2O → cholate + CoA + H+ in the cytosol. choloyl-CoA hydrolase (EC 3.1.2.27), encoded by ACOT8. PMID 10884298.
- cholate + H2O + NADP+ → 3alpha,12alpha-dihydroxy-5beta-cholanate + H+ + NADPH + O2 in the cytosol. cytochrome P450 (cholate) (EC 1.14.14.23), encoded by CYP7A1. PMID 12393855, 11344576.
- 3alpha,12alpha-dihydroxy-5beta-cholanate + ATP + CoA → AMP + deoxycholoyl-CoA + PPi in the cytosol. cholate-CoA ligase (3alpha,12alpha-dihydroxy-5beta-cholanate) (EC 6.2.1.7), encoded by SLC27A5 or SLC27A2. PMID 6639941.
- CoA + H+ + taurodeoxycholate ⇌ deoxycholoyl-CoA + taurine in the cytosol. bile acid-CoA:amino acid N-acyltransferase (taurodeoxycholate) (EC 2.3.1.65), encoded by BAAT. PMID 11980911, 11980911, 10884298.
- deoxycholoyl-CoA + glycine → CoA + glycodeoxycholate in the cytosol. deoxycholoyl-CoA to glycodeoxycholate conversion, no gene assigned.
- 3alpha,12alpha-dihydroxy-5beta-cholanate + glycine + H+ ⇌ glycodeoxycholate + H2O in the cytosol. Glycodeoxycholate amidohydrolase (EC 3.5.1.24), no gene assigned.
- glycodeoxycholate + PAPS → H+ + PAP + Glycodeoxycholic acid 3-sulfate in the cytosol. Glycodeoxycholic acid sulfotransferase (EC 2.8.2.14), encoded by SULT2A1. PMID 16949895, 19131563, 25210150.
- PAPS + taurolithocholate ⇌ H+ + PAP + sulfotaurolithocholate in the cytosol. 3'-Phosphoadenylylsulfate:taurolithocholate sulfotransferase (EC 2.8.2.14), encoded by SULT2A1.
- choloyl-CoA + taurine → CoA + taurocholate in the cytosol. Choloyl-CoA:glycine N-choloyltransferase (EC 2.3.1.65), encoded by BAAT. PMID 10884298, 12239217, 12543708, 15026425, 3741411, 6884990.
- PAPS + taurocholate → H+ + PAP + Taurocholic acid 3-sulfate in the cytosol. Taurocholic acid sulfotransferase (EC 2.8.2.14), encoded by SULT2A1. PMID 16949895, 19131563, 25210150.
- chenodeoxycholoyl-CoA + taurine → CoA + taurochenodeoxycholate in the cytosol. 3alpha,7alpha-dihydroxy-5beta-cholanoyl-CoA:taurine N-choloyltransferase (EC 2.3.1.65), encoded by BAAT. PMID 12810727, 6884990.
- NADPH + O2 + taurochenodeoxycholate → H2O + NADP+ + taurohyocholic acid in the cytosol. Taurochenodeoxycholic acid 6alpha-hydroxylase (EC 1.14.14.57), encoded by CYP3A4. PMID 10216279, 17263554.
- PAPS + taurochenodeoxycholate → H+ + PAP + Taurochenodeoxycholic acid 3-sulfate in the cytosol. Taurochenodeoxycholic acid sulfotransferase (EC 2.8.2.14), encoded by SULT2A1. PMID 16949895, 19131563, 25210150.
- ATP + lithocholate + taurine → AMP + H+ + PPi + taurolithocholate in the cytosol. bile acid-CoA:amino acid N-acyltransferase (lithocholate) (EC 6.2.1.-, 2.3.1.65), encoded by BAAT. PMID 11980911, 11980911.
- H+ + NADH + taurine → H2O + hypotaurine + NAD+ in the cytosol. hypotaurine:NAD+ oxidoreductase, no gene assigned. PMID 13979247, 16680556, 7295801. Closed in the default model.
- 2 hypotaurine + O2 → 2 taurine in the cytosol. hypotaurine to taurine conversion, no gene assigned. Closed in the default model.
- taurine + alpha-muricholoyl-CoA → CoA + H+ + tauro-alpha-muricholic acid in the cytosol. taurine to tauro-alpha-muricholic acid conversion, no gene assigned. PMID 12810727, 6884990.
- taurine + beta-muricholoyl-CoA → CoA + H+ + tauro-beta-muricholic acid in the cytosol. taurine to tauro-beta-muricholic acid conversion, no gene assigned. PMID 12810727, 6884990.
- taurine + omega-muricholoyl-CoA → CoA + H+ + tauro-omega-muricholic acid in the cytosol. taurine to tauro-omega-muricholic acid conversion, no gene assigned. PMID 12810727, 6884990.
- taurine + hyocholoyl-CoA → CoA + H+ + taurohyocholic acid in the cytosol. taurine to taurohyocholic acid conversion, no gene assigned. PMID 12810727, 6884990.
- taurine + dehydrocholoyl-CoA → CoA + H+ + taurodehydrocholic acid in the cytosol. taurine to taurodehydrocholic acid conversion, no gene assigned. PMID 12810727, 6884990.
- taurine + hyodeoxycholoyl-CoA → CoA + H+ + tauro-hyodeoxycholic acid in the cytosol. taurine to tauro-hyodeoxycholic acid conversion, no gene assigned.
- taurine + ursodeoxycholoyl-CoA → CoA + tauroursodeoxycholate in the cytosol. taurine to tauroursodeoxycholate conversion, no gene assigned.
- ATP [cytosol] + H2O [cytosol] + tauroursodeoxycholate [cytosol] → ADP [cytosol] + H+ [cytosol] + Pi [cytosol] + tauroursodeoxycholate [extracellular]. Transport of Bile Acid, Tauroursodeoxycholate, Active Transport, encoded by ABCB11 or ABCC3 or ABCC11. PMID 19498215.
- PAPS + tauroursodeoxycholate → H+ + PAP + Tauroursodeoxycholic acid 3-sulfate in the cytosol. Tauroursodeoxycholic acid sulfotransferase (EC 2.8.2.14), encoded by SULT2A1. PMID 16949895, 19131563, 25210150.
- taurine + ursodeoxycholyl-CoA → CoA + tauroursodeoxycholate in the cytosol. Formation of Tauroursodeoxycholate, encoded by BAAT. PMID 11344576, 6631218.
- 3alpha,12alpha-dihydroxy-5beta-cholanate + H+ + NADPH + O2 → 2 H2O + NADP+ + 3-dehydro-Deoxycholate in the cytosol. 3-dehydro-deoxycholic acid formation (EC 1.14.14.57), encoded by CYP3A4. PMID 15708356, 17263554.
- 3alpha,12alpha-dihydroxy-5beta-cholanate + UDP-glucuronate → UDP + Deoxycholic acid-24glucuronide, CDA-24G in the cytosol. UDP-Glucuronosyltransferase (UGT) cytosolic (deoxycholic acid) (EC 2.4.1.17), encoded by UGT2B7 or UGT2A1. PMID 23756265, 21995321.
- 3alpha,12alpha-dihydroxy-5beta-cholanate + UDP-glucuronate → UDP + Deoxycholic acid-3glucuronide, CDA-3G in the cytosol. UDP-Glucuronosyltransferase (UGT) cytosolic (deoxycholic acid) (EC 2.4.1.17), encoded by UGT2B7 or UGT2A1. PMID 23756265, 21995321.
- 3alpha,12alpha-dihydroxy-5beta-cholanate + PAPS → H+ + PAP + Deoxycholic acid 3-sulfate in the cytosol. Deoxycholic acid sulfotransferase (EC 2.8.2.14), encoded by SULT2A1. PMID 16949895, 19131563, 25210150.
- cholate + H+ + NADPH + O2 → 2 H2O + NADP+ + 3-dehydrocholic acid in the cytosol. 3-dehydrocholic acid formation (EC 1.14.14.57), encoded by CYP3A4. PMID 15708356, 17263554.
- cholate + UDP-glucuronate → UDP + Cholic acid-24glucuronide, CA-24G in the cytosol. UDP-Glucuronosyltransferase (UGT) cytosolic (cholic acid) (EC 2.4.1.17), encoded by UGT2A1. PMID 10529008, 8244999, 21995321, 23756265.
- cholate + PAPS → H+ + PAP + Cholic acid 3-sulfate in the cytosol. Cholic acid sulfotransferase (EC 2.8.2.14), encoded by SULT2A1. PMID 16949895, 19131563, 25210150.
- choloyl-CoA + glycine → CoA + glycocholate in the cytosol. Choloyl-CoA:glycine N-choloyltransferase (EC 2.3.1.65), encoded by BAAT. PMID 10884298, 12239217, 12543708, 15026425, 3741411, 6884990.
- glycocholate + PAPS → H+ + PAP + Glycocholic acid 3-sulfate in the cytosol. Glycocholic acid sulfotransferase (EC 2.8.2.14), encoded by SULT2A1. PMID 16949895, 19131563, 25210150.
- 5beta-cholestane-3alpha,7alpha-diol + H+ + NADPH + O2 → 5beta-cholestane-3alpha,7alpha,26-triol + H2O + NADP+ in the mitochondria. cytochrome P450 (5beta-cholestane-3alpha,7alpha-diol) (EC 1.14.15.15), encoded by CYP27A1. PMID 1708392, 2019602, 9660774.
- 5beta-cholestane-3alpha,7alpha,26-triol + H+ + NADPH + O2 → 3alpha,7alpha-dihydroxy-5beta-cholestan-26-al + 2 H2O + NADP+ in the mitochondria. 5-Beta-Cytochrome P450, Family 27, Subfamily A, Polypeptide 1 (EC 1.14.15.15), encoded by CYP27A1.
- 3alpha,7alpha-dihydroxy-5beta-cholestan-26-al + NADPH + O2 → 3alpha,7alpha-dihydroxy-5beta-cholestanate + H2O + NADP+ in the mitochondria. cytochrome P450 (3alpha,7alpha-dihydroxy-5beta-cholestan-26-al) (EC 1.14.15.15), encoded by CYP27A1. PMID 1708392, 9660774.
- 3alpha,7alpha-dihydroxy-5beta-cholestan-26-al + H2O + NADP+ ⇌ 3alpha,7alpha-dihydroxy-5beta-cholestanate + 2 H+ + NADPH in the mitochondria. cytochrome P450 (3alpha,7alpha-dihydroxy-5beta-cholestan-26-al) (EC 1.14.14.55), encoded by CYP27A1. PMID 9660774.
- 5beta-cholestane-3alpha,7alpha,26-triol + NAD+ ⇌ 3alpha,7alpha-dihydroxy-5beta-cholestan-26-al + H+ + NADH in the mitochondria. cytochrome P450 (5beta-cholestane-3alpha,7alpha,26-triol) (EC 1.5.3.13, 1.5.3.14, 1.5.3.15, 1.5.3.16, 1.5.3.17), encoded by CYP27A1. PMID 9660774.
- 5beta-cholestane-3alpha,7alpha,26-triol + NADP+ → 3alpha,7alpha-dihydroxy-5beta-cholestan-26-al + H+ + NADPH in the mitochondria. cytochrome P450 (5beta-cholestane-3alpha,7alpha,26-triol) (EC 1.14.15.15), encoded by CYP27A1. PMID 1708392, 9660774.
- 5beta-cholestane-3alpha,7alpha-diol + H+ + NADPH + O2 → 5beta-cholestane-3alpha,7alpha,27-triol + H2O + NADP+ in the mitochondria. cytochrome P450 (5beta-cholestane-3alpha,7alpha-diol) (EC 1.14.15.15), encoded by CYP27A1. PMID 11454857.
- 5beta-cholestane-3alpha,7alpha,27-triol + NAD+ → 3alpha,7alpha-dihydroxy-5beta-cholestan-27-al + H+ + NADH in the mitochondria. cytochrome P450 (5beta-cholestane-3alpha,7alpha,27-triol) (EC 1.14.15.15), encoded by CYP27A1. PMID 9660774.
- 3alpha,7alpha-dihydroxy-5beta-cholestan-27-al + H2O + NADP+ → 3alpha,7alpha-dihydroxy-5beta-cholestanate + 2 H+ + NADPH in the mitochondria. cytochrome P450 (3alpha,7alpha-dihydroxy-5beta-cholestan-27-al) (EC 1.14.15.15), encoded by CYP27A1. PMID 9660774.
- 3alpha,7alpha-dihydroxy-5beta-cholestanate + ATP + CoA → 25(R)DHCA-CoA + AMP + PPi in the endoplasmic reticulum. 3alpha,7alpha-dihydroxy-5beta-cholestanate:CoA ligase (AMP-forming) (EC 6.2.1.28, 6.2.1.7), encoded by SLC27A5 or SLC27A2. PMID 10198260, 12543708, 3183523.
- 25(R)DHCA-CoA + 0.5 O2 → 3alpha,7alpha-dihydroxy-5beta-cholest-24-enoyl-CoA + H2O in the endoplasmic reticulum. alpha-methylacyl-CoA racemase (reductase) (EC 5.1.99.4), encoded by AMACR.
- 3alpha,7alpha-dihydroxy-5beta-cholestanate + ATP + CoA → 25(R)DHCA-CoA + AMP + PPi in the peroxisome. 3alpha,7alpha-dihydroxy-5beta-cholestanate:CoA ligase (AMP-forming) (EC 6.2.1.28, 6.2.1.7), encoded by SLC27A5 or SLC27A2. PMID 10198260, 12543708, 3183523.
- 25(R)DHCA-CoA + 0.5 O2 → 3alpha,7alpha-dihydroxy-5beta-cholest-24-enoyl-CoA + H2O in the peroxisome. alpha-methylacyl-CoA racemase (reductase) (EC 5.1.99.4), encoded by AMACR.
- 3alpha,7alpha-dihydroxy-5beta-cholest-24-enoyl-CoA + H2O → (24R,25R)3alpha,7alpha,24-trihydroxy-5beta-cholestanoyl-CoA in the peroxisome. 3alpha,7alpha,12alpha-trihydroxy-5beta-cholest-24-enoyl-CoA hydratase (EC 4.2.1.107), encoded by EHHADH or HSD17B4. PMID 8902629, 19357427.
- (24R,25R)3alpha,7alpha,24-trihydroxy-5beta-cholestanoyl-CoA + 2 H+ + 2 NADPH + O2 → 3alpha,7alpha-dihydroxy-5beta-cholest-24-enoyl-CoA + 3 H2O + 2 NADP+ in the peroxisome. Hydroxysteroid (17-Beta) Dehydrogenase 4, encoded by HSD17B4.
- 7 3alpha,7alpha-dihydroxy-5beta-cholest-24-enoyl-CoA + 3 CO2 + 8 CoA + 2 H2O → 8 propanoyl-CoA + 7 chenodeoxyglycocholoyl-CoA in the peroxisome. Peroxisomal Thiolase 2 (EC 2.7.7.4), encoded by SCP2. PMID 1703300.
- glycine + chenodeoxyglycocholoyl-CoA → CoA + glycochenodeoxycholate in the peroxisome. bile acid-CoA: amino acid N-acyltransferase (EC 2.3.1.65), encoded by BAAT.
- (24R,25R)3alpha,7alpha,24-trihydroxy-5beta-cholestanoyl-CoA + NAD+ → 3alpha,7alpha-dihydroxy-24-oxo-5beta-cholestanoyl coa + H+ + NADH in the peroxisome. (24R,25R)-3alpha,7alpha,24-trihydroxy-5beta-cholestanoyl-CoA:NAD+ oxidoreductase (EC 4.2.1.107), encoded by ACAA1 and EHHADH and HSD17B4. PMID 8902629.
- 3alpha,7alpha-dihydroxy-24-oxo-5beta-cholestanoyl coa + CoA → chenodeoxycholoyl-CoA + propanoyl-CoA in the peroxisome. Propanoyl-CoA:acetyl-CoA C-acyltransferase (EC 2.3.1.176), encoded by ACAA1 or SCP2 or MYO5B. PMID 1703300, 10706581.
- chenodeoxycholoyl-CoA + glycine → CoA + glycochenodeoxycholate in the peroxisome. bile acid-CoA: amino acid N-acyltransferase (EC 2.3.1.65), encoded by BAAT.
- chenodeoxycholoyl-CoA + H2O → chenodiol + CoA + H+ in the peroxisome. chenodeoxycholoyl-CoA hydrolase (EC 3.1.2.2), encoded by ACOT1 or ACOT7 or BAAT. PMID 11673457, 11454857, 10944470, 10817395.
- chenodeoxycholoyl-CoA + taurine → CoA + taurochenodeoxycholate in the peroxisome. 3alpha,7alpha-dihydroxy-5beta-cholanoyl-CoA:taurine N-choloyltransferase (EC 2.3.1.65), encoded by BAAT. PMID 12810727, 6884990.
- 25(R)DHCA-CoA ⇌ 25(S)DHCA-CoA in the peroxisome. 3alpha,7alpha-dihydroxy-5beta-cholestanoyl-CoA 25-epimerase (EC 5.1.99.4), encoded by AMACR. PMID 7649182, 11060344, 10655068.
- 25(S)DHCA-CoA + FAD → 3alpha,7alpha-dihydroxy-5beta-cholest-24-enoyl-CoA + FADH2 in the peroxisome. acyl-CoA oxidase (25(S)DHCA-CoA) (EC 1.17.99.3), encoded by ACOX2. PMID 8943006, 8387517.
- 25(R)DHCA-CoA + CoA + O2 → chenodeoxycholoyl-CoA + H2O + propanoyl-CoA in the peroxisome. propionyl-CoA C2-trimethyltridecanoyltransferase (EC 2.3.1.176), encoded by SCP2. PMID 10706581.
- ATP + chenodiol + CoA → AMP + chenodeoxycholoyl-CoA + PPi in the endoplasmic reticulum. chenodeoxycholate:CoA ligase (AMP-forming) (EC 6.2.1.7), encoded by SLC27A5 or SLC27A2. PMID 10749848, 10884298, 15026425, 438652, 6173037.
- cholesterol + H+ + NADPH + O2 → 24-hydroxycholesterol + H2O + NADP+ in the cytosol. cholesterol,NADPH-hemoprotein reductase:oxygen oxidoreductase (24-hydroxylating) (EC 1.14.14.25), encoded by CYP46A1. PMID 14640697, 10377398.
- 24-hydroxycholesterol + H+ + NADPH + O2 → cholest-5-ene-3beta,7alpha,24(S)-triol + H2O + NADP+ in the cytosol. cytochrome P450 (24-hydroxycholesterol) (EC 1.14.14.26), encoded by CYP39A1. PMID 10748047.
- cholest-5-ene-3beta,7alpha,24(S)-triol + NAD+ → 4-cholesten-7alpha,24(S)-diol-3-one + H+ + NADH in the cytosol. hydroxy-delta-5-steroid dehydrogenase, 3 beta- and steroid delta-isomerase (EC 1.1.1.181), encoded by HSD3B7. PMID 12679481, 11067870.
- 4-cholesten-7alpha,24(S)-diol-3-one + H+ + NADPH + O2 → 4-cholesten-7alpha,12alpha,24(S)-triol-3-one + H2O + NADP+ in the cytosol. cytochrome P450 (4-cholesten-7alpha,24(S)-diol-3-one) (EC 1.14.14.139), encoded by CYP8B1. PMID 10051404.
- 4-cholesten-7alpha,12alpha,24(S)-triol-3-one + H+ + NADPH → 5beta-cholestan-7alpha,12alpha,24(S)-triol-3-one + NADP+ in the cytosol. aldo-keto reductase (4-cholesten-7alpha,12alpha,24(S)-triol-3-one) (EC 1.3.1.3), encoded by AKR1D1. PMID 7508385.
- 5beta-cholestan-7alpha,12alpha,24(S)-triol-3-one + H+ + NADPH → 5beta-cholestan-3alpha,7alpha,12alpha,24(S)-tetrol + NADP+ in the cytosol. aldo-keto reductase (5beta-cholestan-7alpha,12alpha,24(S)-triol-3-one) (EC 1.1.1.50), encoded by AKR1C4. PMID 11158055.
- 4-cholesten-7alpha,24(S)-diol-3-one + H+ + NADPH → 5beta-cholestan-7alpha,24(S)-diol-3-one + NADP+ in the cytosol. aldo-keto reductase (4-cholesten-7alpha,24(S)-diol-3-one) (EC 1.3.1.3), encoded by AKR1D1. PMID 7508385.
- 5beta-cholestan-7alpha,24(S)-diol-3-one + H+ + NADPH → 5beta-cholestan-3alpha,7alpha,24(S)-triol + NADP+ in the cytosol. aldo-keto reductase (5beta-cholestan-7alpha,24(S)-diol-3-one) (EC 1.1.1.50), encoded by AKR1C4. PMID 11158055.
- 5beta-cholestan-3alpha,7alpha,12alpha,24(S)-tetrol + H+ + NADPH + O2 → 5beta-cholestan-3alpha,7alpha,12alpha,24(S),27-pentol + H2O + NADP+ in the mitochondria. cytochrome P450 (5beta-cholestan-3alpha,7alpha,12alpha,24(S)-tetrol) (EC 1.14.15.15), encoded by CYP27A1. PMID 1708392, 2019602, 9660774.
- 5beta-cholestan-3alpha,7alpha,12alpha,24(S),27-pentol + H+ + NADPH + O2 → 3alpha,7alpha,12alpha,24(S)-tetrahydroxy-5beta-cholestan-27-al + 2 H2O + NADP+ in the mitochondria. cytochrome P450 (5beta-cholestan-3alpha,7alpha,12alpha,24(S),27-pentol) (EC 1.14.15.15), encoded by CYP27A1. PMID 1708392, 9660774.
- 3alpha,7alpha,12alpha,24(S)-tetrahydroxy-5beta-cholestan-27-al + NADPH + O2 → H2O + NADP+ + tetraHCA in the mitochondria. cytochrome P450 (3alpha,7alpha,12alpha,24(S)-tetrahydroxy-5beta-cholestan-27-al) (EC 1.14.15.15), encoded by CYP27A1. PMID 1708392, 9660774.
- 5beta-cholestan-3alpha,7alpha,24(S)-triol + H+ + NADPH + O2 → 5beta-cholestan-3alpha,7alpha,24(S),27-tetrol + H2O + NADP+ in the mitochondria. cytochrome P450 (5beta-cholestan-3alpha,7alpha,24(S)-triol) (EC 1.14.15.15), encoded by CYP27A1. PMID 1708392, 2019602, 9660774.
- 5beta-cholestan-3alpha,7alpha,24(S),27-tetrol + H+ + NADPH + O2 → 3alpha,7alpha,24(S)-trihydroxy-5beta-cholestan-27-al + 2 H2O + NADP+ in the mitochondria. cytochrome P450 (5beta-cholestan-3alpha,7alpha,24(S),27-tetrol) (EC 1.14.15.15), encoded by CYP27A1. PMID 1708392, 9660774.
- 3alpha,7alpha,24(S)-trihydroxy-5beta-cholestan-27-al + NADPH + O2 → 3,7,24THCA + H2O + NADP+ in the mitochondria. cytochrome P450 (3alpha,7alpha,24(S)-trihydroxy-5beta-cholestan-27-al) (EC 1.14.15.15), encoded by CYP27A1. PMID 1708392, 9660774.
- ATP + CoA + tetraHCA → 25(R)TetraHCA-CoA + AMP + PPi in the cytosol. cholate-CoA ligase (tetraHCA) (EC 6.2.1.7), encoded by SLC27A5 or SLC27A2. PMID 10479480, 10749848, 11980911.
- 3,7,24THCA + ATP + CoA → 3,7,24THCA-CoA + AMP + PPi in the cytosol. cholate-CoA ligase (3,7,24THCA) (EC 6.2.1.7), encoded by SLC27A5 or SLC27A2. PMID 10479480, 10749848, 11980911.
- 25(R)TetraHCA-CoA → (24R,25R)3alpha,7alpha,12alpha,24-tetrahydroxy-5beta-cholestanoyl-CoA in the peroxisome. alpha-methylacyl-CoA racemase (25(R)TetraHCA-CoA) (EC 5.1.99.4), encoded by AMACR. PMID 7649182, 11060344, 10655068.
- 3,7,24THCA-CoA → (24R,25R)3alpha,7alpha,24-trihydroxy-5beta-cholestanoyl-CoA in the peroxisome. alpha-methylacyl-CoA racemase (3,7,24THCA-CoA) (EC 5.1.99.4), encoded by AMACR. PMID 7649182, 11060344, 10655068.
- cholesterol + H+ + NADPH + O2 → 26-hydroxycholesterol + H2O + NADP+ in the mitochondria. cholesterol,NADPH:oxygen oxidoreductase (5alpha,6alpha-epoxidizing) (EC 1.14.15.15), encoded by CYP27A1. PMID 1708392.
- 26-hydroxycholesterol + NADP+ ⇌ 3beta-hydroxy-5-cholestenal + H+ + NADPH in the mitochondria. cytochrome P450 (26-hydroxycholesterol) (EC 1.14.15.15), encoded by CYP27A1. PMID 9660774.
- 3beta-hydroxy-5-cholestenal + H2O + NADP+ ⇌ 3beta-hydroxy-5-cholestene-27-oate + 2 H+ + NADPH in the mitochondria. cytochrome P450 (3beta-hydroxy-5-cholestenal) (EC 1.14.15.15), encoded by CYP27A1. PMID 9660774.
- 3beta-hydroxy-5-cholestene-27-oate + H+ + NADPH + O2 → 3beta,7alpha-dihydroxy-5-cholestenoate + H2O + NADP+ in the mitochondria. cytochrome P450 (3beta-hydroxy-5-cholestene-27-oate) (EC 1.14.15.15), encoded by CYP27A1. PMID 9660774.
- 3beta,7alpha-dihydroxy-5-cholestenoate + NADP+ → 7alpha-hydroxy-3-oxo-4-cholestenoic acid + H+ + NADPH in the mitochondria. cytochrome P450 (3beta,7alpha-dihydroxy-5-cholestenoate) (EC 1.14.15.15), encoded by CYP27A1. PMID 9660774.